De Novo Triacylglycerol Biosynthesis TG(a-25:0/a-15:0/i-16:0) (SMP0103509, PW104549)

Organism: Mus musculus
Category: Metabolic

Summary:
A triglyceride (TG, triacylglycerol, TAG, or triacylglyceride) is an ester derived from glycerol and three fatty acids. Triglycerides are the main constituents of body fat in humans and other animals, as well as vegetable fat. They are also present in the blood to enable the bidirectional transference of adipose fat and blood glucose from the liver, and are a major component of human skin oils (Wikipedia). De novo biosynthesis of triglycerides is also known as the phosphatidic acid pathway, and it is mainly associated with the liver and adipose tissue. All membrane-localized enzymes are coloured dark green in the image. First, dihydroxyacetone phosphate (or glycerone phosphate) from glycolysis is used by the cytosolic enzyme glycerol-3-phosphate dehydrogenase [NAD(+)] to synthesize sn-glycerol 3-phosphate. Second, the mitochondrial outer membrane enzyme glycerol-3-phosphate acyltransferase esterifies an acyl-group to the sn-1 position of sn-glycerol 3-phosphate to form 1-acyl-sn-glycerol 3-phosphate (lysophosphatidic acid or LPA). The next three steps are localized to the endoplasmic reticulum membrane. The enzyme 1-acyl-sn-glycerol-3-phosphate acyltransferase converts LPA into phosphatidic acid (1,2-diacyl-sn-glycerol 3-phosphate) by esterifying an acyl-group to the sn-2 position of the glycerol backbone. Next, magnesium-dependent phosphatidate phosphatase catalyzes the conversion of phosphatidic acid into diacylglycerol. Last, the enzyme diacylglycerol O-acyltransferase synthesizes triacylglycerol from diacylglycerol and a fatty acyl-CoA.

Reactions and transport:
1. NADH + Dihydroxyacetone phosphate + Hydrogen Ion => NAD + Glycerol 3-phosphate; enzyme: Glycerol-3-phosphate dehydrogenase [NAD(+)], cytoplasmic (Gpd1)
2. Anteisopentacosanoyl-CoA + Glycerol 3-phosphate => Coenzyme A + LPA(a-25:0/0:0); enzyme: Glycerol-3-phosphate acyltransferase 1, mitochondrial (Gpam)
3. Transport: LPA(a-25:0/0:0) [Mitochondrial Outer Membrane] => LPA(a-25:0/0:0) [Endoplasmic Reticulum Membrane]
4. LPA(a-25:0/0:0) + Anteisopentadecanoyl-CoA => Coenzyme A + PA(a-25:0/a-15:0); enzyme: 1-acyl-sn-glycerol-3-phosphate acyltransferase beta (Agpat2)
5. Water + PA(a-25:0/a-15:0) => DG(a-25:0/a-15:0/0:0) + Phosphate; enzyme: Phosphatidate phosphatase LPIN1 (Lpin1)
6. Isohexadecanoyl-CoA + DG(a-25:0/a-15:0/0:0) => Coenzyme A + TG(a-25:0/a-15:0/i-16:0); enzyme: Diacylglycerol O-acyltransferase 1 (Dgat1)

Linked pathways:
Glycolysis via Dihydroxyacetone phosphate

Proteins:
Diacylglycerol O-acyltransferase 1 (Dgat1, Q9Z2A7); Glycerol-3-phosphate acyltransferase 1, mitochondrial (Gpam, Q61586); Phosphatidate phosphatase LPIN1 (Lpin1, Q91ZP3); 1-acyl-sn-glycerol-3-phosphate acyltransferase beta (Agpat2, Q8K3K7); Glycerol-3-phosphate dehydrogenase [NAD(+)], cytoplasmic (Gpd1, P13707)

Metabolites:
Anteisopentacosanoyl-CoA; Anteisopentadecanoyl-CoA; Coenzyme A; DG(a-25:0/a-15:0/0:0); Dihydroxyacetone phosphate; Glycerol 3-phosphate; Hydrogen Ion; Isohexadecanoyl-CoA; LPA(a-25:0/0:0); NAD; NADH; PA(a-25:0/a-15:0); Phosphate; TG(a-25:0/a-15:0/i-16:0); Water